One subsystem of 905011.0 (lanl/friendlyNets), a genome-scale metabolic model of uncultured Anaerotruncus sp.: 7 reactions and 6 genes.
The model file names no subsystems; reactions are grouped by the subsystem or pathway that their identifiers have in BiGG, VMH, KEGG or MetaCyc, so a group may be only a fragment of its pathway.

reaction | equation | compartment | EC | gene rule | PMID
ATP:alpha-D-glucose-1-phosphate adenylyltransferase | ATP + Glucose-1-phosphate => ADPglucose + PPi | cytosol | 2.7.7.27 | SCJ75680.1 and SCJ75659.1 | -
Maltose:phosphate 1-beta-D-glucosyltransferase | Phosphate + Maltose <=> beta-D-Glucose 1-phosphate + D-Glucose | cytosol | 2.4.1.8 | SCJ75629.1 | -
Amylomaltase (maltotetraose) | Maltose + Maltotetraose <=> D-Glucose + Maltopentaose | cytosol | 2.4.1.25, 2.4.1.8, 3.2.1.20 | SCJ75567.1 | -
Amylomaltase (maltopentaose) | Maltose + Maltopentaose <=> Maltohexaose + D-Glucose | cytosol | 2.4.1.25, 2.4.1.8, 3.2.1.20 | SCJ75567.1 | -
alpha,alpha-Trehalose-6-phosphate phosphoglucohydrolase | Trehalose 6-phosphate + H2O <=> D-glucose-6-phosphate + D-Glucose | cytosol | 3.2.1.122, 3.2.1.93 | SCJ75828.1 | -
Amylomaltase (maltotriose) | Amylotriose + Maltose <=> D-Glucose + Maltotetraose | cytosol | 2.4.1.25, 2.4.1.8, 3.2.1.20 | SCJ75567.1 | -
cellobiose glucohydrolase | CELB + H2O => 2 D-Glucose | cytosol | 3.2.1.21, 3.2.1.74 | SCJ37398.1 | -

Genes: SCJ75567.1, SCJ75680.1, SCJ75659.1, SCJ75629.1, SCJ75828.1, SCJ37398.1

Subsystem: Starch and sucrose metabolism